1249653.3 (emmamglass/PATHGENN): Phenylalanine metabolism
Organism: Ehrlichia chaffeensis str. Liberty
4 reactions and 4 genes.
The model file names no subsystems; reactions are grouped by the subsystem or pathway that their identifiers have in BiGG, VMH, KEGG or MetaCyc, so a group may be only a fragment of its pathway.
Gene identifiers with a prefix, such as ech:ECH_0732, appear to be sequence matches in KEGG and can belong to other species.

reaction | equation | compartment | EC | gene rule | PMID
rxn38254_c: Phenylalanine Transaminase | Phenylpyruvate + L-Glutamate <-> L-Phenylalanine + 2-Oxoglutarate | cytosol | 2.6.1.1, 2.6.1.5, 2.6.1.57 | ech:ECH_0732 | -
rxn32389_c: 2-phenylacetamide amidohydrolase | 2-Phenylacetamide + H2O + H+ <-> PACT + NH3 | cytosol | 3.5.1.4 | lagg:B0E33_10030 | -
rxn33688_c: Caffeoyl-CoA O-methyltransferase | Caffeoyl-CoA + S-Adenosyl-L-methionine <-> Feruloyl-CoA + S-Adenosyl-homocysteine + H+ | cytosol | 2.1.1.104 | afw:Anae109_0058 | -
rxn37816_c: 2,3-Dehydroadipyl-Coa Hydratase | (3S)-3-Hydroxyadipyl-CoA <-> 5-Carboxy-2-pentenoyl-CoA + H2O | cytosol | 4.2.1.17 | dex:HWD60_13890 | -